EMBL GEMs Anaerococcus lactolyticus ATCC 51172: Central Metabolism
Organism: Anaerococcus lactolyticus ATCC 51172
6 reactions and 3 genes.
The model file names no subsystems; reactions are grouped by the subsystem or pathway that their identifiers have in BiGG, VMH, KEGG or MetaCyc, so a group may be only a fragment of its pathway.

reaction | equation | compartment | EC | gene rule | PMID
Inositol 2-dehydrogenase | Myo-Inositol + NAD+ => H+ + NADH + 2-Inosose | cytosol | 1.1.1.18 | WP_004830124.1 | -
3-oxoacid CoA-transferase (Succinyl-CoA: acetoacetate) | Acetoacetate + Succinyl-CoA => Acetoacetyl-CoA + Succinate | cytosol | 2.8.3.5 | WP_004826535.1 | -
3-oxoacid CoA-transferase (Succinyl-CoA: 4-hydroxybutanoate) | Gamma-hydroxybutyrate + Succinyl-CoA <=> Succinate + 4-Hydroxybutanoyl-CoA | cytosol | - | WP_004826535.1 | -
Pyruvate synthase | CoA + Pyruvate + Ferredoxin (oxidized form 4:2) => Acetyl-CoA + CO2 + H+ + Ferredoxin (reduced form 4:2) | cytosol | - | - | -
Pyruvate,phosphate dikinase. | ATP + Phosphate + Pyruvate => AMP + H+ + Phosphoenolpyruvate + Diphosphate | cytosol | 2.7.9.1 | WP_004828733.1 | -
Vinylacetyl-CoA Delta-isomerase | Vinylacetyl-CoA <=> Crotonoyl-CoA | cytosol | 5.3.3.3 | - | -